Metabolic pathways - Ceratitis capitata (Mediterranean fruit fly) (part 6 of 9)
KEGG pathway ccat01100
Organism: Ceratitis capitata (Mediterranean fruit fly) (Eukaryotes > Animals > Insects > Diptera)
The steps and any description are KEGG's general ones. This genome's genes are matched to them by orthology.
Only part of this genome's gene assignments is listed here.

[Further reactions]
  L-erythro-4-Hydroxyglutamate <=> L-1-Pyrroline-3-hydroxy-5-carboxylate. L-1-Pyrroline-3-hydroxy-5-carboxylate + NAD+ + 2 H2O <=> L-erythro-4-Hydroxyglutamate + NADH + H+ (R04444, EC 1.2.1.88). Catalysed by 1-pyrroline-5-carboxylate dehydrogenase: 101458542, 101460841.
  L-erythro-4-Hydroxyglutamate <=> L-1-Pyrroline-3-hydroxy-5-carboxylate. L-1-Pyrroline-3-hydroxy-5-carboxylate + NADP+ + 2 H2O <=> L-erythro-4-Hydroxyglutamate + NADPH + H+ (R04445, EC 1.2.1.88). Catalysed by 1-pyrroline-5-carboxylate dehydrogenase: 101458542, 101460841.
  L-erythro-4-Hydroxyglutamate <=> L-4-Hydroxyglutamate semialdehyde. L-erythro-4-Hydroxyglutamate + NADH + H+ <=> L-4-Hydroxyglutamate semialdehyde + NAD+ + H2O (R05051, EC 1.2.1.88). Catalysed by 1-pyrroline-5-carboxylate dehydrogenase: 101458542, 101460841.
  L-Serine + Glyoxylate <=> Glycine + Hydroxypyruvate. L-Serine + Pyruvate <=> Hydroxypyruvate + L-Alanine (R00585, EC 2.6.1.51). Catalysed by alanine-glyoxylate transaminase / serine-glyoxylate transaminase / serine-pyruvate transaminase: Agxt.
  Pyridoxine <=> Pyridoxine phosphate. ATP + Pyridoxine <=> ADP + Pyridoxine phosphate (R01909, EC 2.7.1.35). Catalysed by pyridoxine kinase: 101458811.
  Pyridoxine <=> Pyridoxine phosphate. Pyridoxine + Orthophosphate <=> Pyridoxine phosphate + H2O (R01911, EC 3.1.3.74). Catalysed by pyridoxal phosphate phosphatase PHOSPHO2: 101461162, 101462062, 101462822.
  Hydroxypyruvate <=> 2-Hydroxy-3-oxopropanoate (R01394, EC 5.3.1.22). Catalysed by hydroxypyruvate isomerase: 105664419, 105664739, 105664740.
  Glycine <=> L-2-Amino-3-oxobutanoic acid. Acetyl-CoA + Glycine <=> CoA + L-2-Amino-3-oxobutanoic acid (R00371, EC 2.3.1.29). Catalysed by glycine C-acetyltransferase: Gcat (101451169).
  Glycine <=> L-Threonine. L-Threonine <=> Glycine + Acetaldehyde (R00751, EC 4.1.2.48). Catalysed by threonine aldolase: 101453943.
  L-Threonine <=> L-2-Amino-3-oxobutanoic acid. L-Threonine + NAD+ <=> L-2-Amino-3-oxobutanoic acid + NADH + H+ (R01465, EC 1.1.1.103). Catalysed by threonine 3-dehydrogenase: Tdh (101462443).
  D-Aspartate <=> Oxaloacetate. D-Aspartate + H2O + Oxygen <=> Oxaloacetate + Ammonia + Hydrogen peroxide (R00359, EC 1.4.3.1). Catalysed by D-aspartate oxidase: Daao1 (101460523).
  Acetate <=> Acetyl adenylate. ATP + Acetate <=> Diphosphate + Acetyl adenylate (R00316, EC 6.2.1.1). Catalysed by acetyl-CoA synthetase: AcCoAS.
  Acetyl adenylate <=> Acetyl-CoA. Acetyl adenylate + CoA <=> AMP + Acetyl-CoA (R00236, EC 6.2.1.1). Catalysed by acetyl-CoA synthetase: AcCoAS.
  Acetaldehyde <=> Acetate. Acetaldehyde + NAD+ + H2O <=> Acetate + NADH + H+ (R00710, EC 1.2.1.3). Catalysed by aldehyde dehydrogenase (NAD+): 101449808, 101450893, Aldh; aldehyde dehydrogenase family 7 member A1: Aldh7A1.
  Acetaldehyde <=> Acetate. Acetaldehyde + NADP+ + H2O <=> Acetate + NADPH + H+ (R00711, EC 1.2.1.5). Catalysed by aldehyde dehydrogenase (NAD(P)+): Aldh-III.
  Acetyl phosphate <=> Acetate. Acetyl phosphate + H2O <=> Acetate + Orthophosphate (R00317, EC 3.6.1.7). Catalysed by acylphosphatase: 101451925, 101457646, 101459070, 101460354, 105665329.
  Pyruvate <=> Acetyl-CoA. Pyruvate + CoA + NAD+ <=> Acetyl-CoA + CO2 + NADH + H+ (R00209, EC 1.2.1.104). Catalysed by pyruvate dehydrogenase E1 component subunit alpha: 101454459; pyruvate dehydrogenase E1 component subunit beta: Pdhb (101458502); dihydrolipoyl dehydrogenase: 101450220; pyruvate dehydrogenase E2 component (dihydrolipoyllysine-residue acetyltransferase): muc (101463031).
  Pyruvate <=> (S)-Lactate. (S)-Lactate + NAD+ <=> Pyruvate + NADH + H+ (R00703, EC 1.1.1.27). Catalysed by L-lactate dehydrogenase: 101452109, 101457851.
  Pyruvate <=> L-Cysteine. L-Cysteine + H2O <=> Hydrogen sulfide + Pyruvate + Ammonia (R00782, EC 4.4.1.1, 4.4.1.13). Catalysed by kynurenine---oxoglutarate transaminase / cysteine-S-conjugate beta-lyase / glutamine---phenylpyruvate transaminase: Kyat; cystathionine gamma-lyase: Cth.
  L-Cystine <=> Thiocysteine. L-Cystine + H2O <=> Pyruvate + Ammonia + Thiocysteine (R02408, EC 4.4.1.1, 4.4.1.13). Catalysed by kynurenine---oxoglutarate transaminase / cysteine-S-conjugate beta-lyase / glutamine---phenylpyruvate transaminase: Kyat; cystathionine gamma-lyase: Cth.
  L-Cysteate <=> 3-Sulfopyruvate. L-Cysteate + 2-Oxoglutarate <=> 3-Sulfopyruvate + L-Glutamate (R02433, EC 2.6.1.1). Catalysed by aspartate aminotransferase, cytoplasmic: Got1; aspartate aminotransferase, mitochondrial: 101458686, 101459096.
  3-Sulfinylpyruvate <=> 3-Sulfino-L-alanine. 3-Sulfino-L-alanine + 2-Oxoglutarate <=> 3-Sulfinylpyruvate + L-Glutamate (R02619, EC 2.6.1.1). Catalysed by aspartate aminotransferase, cytoplasmic: Got1; aspartate aminotransferase, mitochondrial: 101458686, 101459096.
  3-Sulfino-L-alanine <=> L-Cysteine. L-Cysteine + Oxygen <=> 3-Sulfino-L-alanine (R00893, EC 1.13.11.20). Catalysed by cysteine dioxygenase: 101461140.
  L-Cysteine + [Enzyme]-cysteine <=> [Enzyme]-S-sulfanylcysteine. [Enzyme]-cysteine + L-Cysteine <=> [Enzyme]-S-sulfanylcysteine + L-Alanine (R07460, EC 2.8.1.7). Catalysed by cysteine desulfurase: Nfs1 (101452145).
  3-Sulfino-L-alanine <=> Hypotaurine. 3-Sulfino-L-alanine <=> Hypotaurine + CO2 (R02466, EC 4.1.1.15, 4.1.1.29). Catalysed by glutamate decarboxylase: Gad1; sulfinoalanine decarboxylase / aspartate 1-decarboxylase: black, 101455610.
  Taurine <=> L-Cysteate. L-Cysteate <=> Taurine + CO2 (R01682, EC 4.1.1.15, 4.1.1.29). Catalysed by glutamate decarboxylase: Gad1; sulfinoalanine decarboxylase / aspartate 1-decarboxylase: black, 101455610.
  Mercaptopyruvate <=> L-Cysteine. L-Cysteine + 2-Oxoglutarate <=> Mercaptopyruvate + Glutamate (R00896, EC 2.6.1.1). Catalysed by aspartate aminotransferase, cytoplasmic: Got1; aspartate aminotransferase, mitochondrial: 101458686, 101459096.
  Phosphoenolpyruvate <=> Pyruvate. Nucleoside triphosphate + Pyruvate <=> NDP + Phosphoenolpyruvate (R02320, EC 2.7.1.40). Catalysed by pyruvate kinase: 101451527, 101452211, 101457701, 101459798.
  2-Oxoglutarate <=> Succinyl-CoA. 2-Oxoglutarate + CoA + NAD+ <=> Succinyl-CoA + CO2 + NADH + H+ (R08549, EC 1.2.1.105). Catalysed by 2-oxoglutarate dehydrogenase E1 component: Nc73EF; dihydrolipoyl dehydrogenase: 101450220; 2-oxoglutarate dehydrogenase E2 component (dihydrolipoamide succinyltransferase): 101448403.
  D-Glutamate <=> D-Glutamine. D-Glutamine + H2O <=> D-Glutamate + Ammonia (R01579, EC 3.5.1.2). Catalysed by glutaminase: 101454301.
  2-Methylpropanoyl-CoA <=> 2-Methylprop-2-enoyl-CoA. 2-Methylpropanoyl-CoA + Acceptor <=> 2-Methylprop-2-enoyl-CoA + Reduced acceptor (R02661, EC 1.3.8.1, 1.3.8.5, 1.3.8.7). Catalysed by butyryl-CoA dehydrogenase: Arc42; acyl-CoA dehydrogenase: Mcad; short-chain 2-methylacyl-CoA dehydrogenase: 101448771.
  2-Methylprop-2-enoyl-CoA <=> (S)-3-Hydroxyisobutyryl-CoA. 2-Methylprop-2-enoyl-CoA + H2O <=> (S)-3-Hydroxyisobutyryl-CoA (R04224, EC 4.2.1.17). Catalysed by enoyl-CoA hydratase: Echs1; enoyl-CoA hydratase / long-chain 3-hydroxyacyl-CoA dehydrogenase: Mtpalpha.
  (S)-3-Hydroxyisobutyryl-CoA <=> (S)-3-Hydroxyisobutyrate. (S)-3-Hydroxyisobutyryl-CoA + H2O <=> CoA + (S)-3-Hydroxyisobutyrate (R05064, EC 3.1.2.4). Catalysed by 3-hydroxyisobutyryl-CoA hydrolase: Hibch.
  (S)-3-Hydroxyisobutyrate <=> (S)-Methylmalonate semialdehyde. (S)-3-Hydroxyisobutyrate + NAD+ <=> (S)-Methylmalonate semialdehyde + NADH + H+ (R05066, EC 1.1.1.31). Catalysed by 3-hydroxyisobutyrate/3-hydroxypropionate dehydrogenase: 101459752.
  (S)-Methylmalonate semialdehyde <=> Propanoyl-CoA. (S)-Methylmalonate semialdehyde + CoA + NAD+ <=> Propanoyl-CoA + CO2 + NADH + H+ (R00935, EC 1.2.1.27). Catalysed by malonate-semialdehyde dehydrogenase (acetylating) / methylmalonate-semialdehyde dehydrogenase: 101455693.
  (S)-Methylmalonate semialdehyde <=> Methylmalonate. (S)-Methylmalonate semialdehyde + NAD+ + H2O <=> Methylmalonate + NADH + H+ (R03869, EC 1.2.1.3). Catalysed by aldehyde dehydrogenase (NAD+): 101449808, 101450893, Aldh; aldehyde dehydrogenase family 7 member A1: Aldh7A1.
  (S)-Methylmalonate semialdehyde <=> L-3-Aminoisobutanoate. L-3-Aminoisobutanoate + 2-Oxoglutarate <=> (S)-Methylmalonate semialdehyde + L-Glutamate (R04188, EC 2.6.1.22). Catalysed by 4-aminobutyrate aminotransferase / (S)-3-amino-2-methylpropionate transaminase: Gabat.
  2-Methylpropanoyl-CoA <=> [Dihydrolipoyllysine-residue (2-methylpropanoyl)transferase] S-(2-methylpropanoyl)dihydrolipoyllysine. 2-Methylpropanoyl-CoA + Enzyme N6-(dihydrolipoyl)lysine <=> CoA + [Dihydrolipoyllysine-residue (2-methylpropanoyl)transferase] S-(2-methylpropanoyl)dihydrolipoyllysine (R02662, EC 2.3.1.168). Catalysed by 2-oxoisovalerate dehydrogenase E2 component (dihydrolipoyl transacylase): Dbct.
  (9Z,12Z,15Z)-Octadecatrienoic acid <=> Phosphatidylcholine. Phosphatidylcholine + H2O <=> 1-Acyl-sn-glycero-3-phosphocholine + (9Z,12Z,15Z)-Octadecatrienoic acid (R07859, EC 3.1.1.4). Catalysed by secretory phospholipase A2: 101449271, GXIVsPLA2 (101453660), sPLA2 (101455086), GIIIspla2 (101455906), 101456156; calcium-independent phospholipase A2: iPLA2-VIA (101457315).
  Phosphatidylcholine <=> Phosphatidate. Phosphatidylcholine + H2O <=> Phosphatidate + Choline (R01310, EC 3.1.4.4). Catalysed by phospholipase D1/2: Pld (101463550).
  Phosphatidylcholine <=> Phosphatidylserine. Phosphatidylcholine + L-Serine <=> Phosphatidylserine + Choline (R07377). Catalysed by phosphatidylserine synthase 1: l(3)77CDf (101458499).
  Phenylpyruvate <=> 2-Hydroxyphenylacetate. Phenylpyruvate + Oxygen <=> 2-Hydroxyphenylacetate + CO2 (R01372, EC 1.13.11.27). Catalysed by 4-hydroxyphenylpyruvate dioxygenase: 101450473.
  Phenylacetic acid <=> Phenylacetaldehyde. Phenylacetaldehyde + NAD+ + H2O <=> Phenylacetic acid + NADH + H+ (R02536, EC 1.2.1.5). Catalysed by aldehyde dehydrogenase (NAD(P)+): Aldh-III.
  Phenylacetic acid <=> Phenylacetaldehyde. Phenylacetaldehyde + NADP+ + H2O <=> Phenylacetic acid + NADPH + H+ (R02537, EC 1.2.1.5). Catalysed by aldehyde dehydrogenase (NAD(P)+): Aldh-III.
  3-Fumarylpyruvate <=> Fumarate + Pyruvate. 3-Fumarylpyruvate + H2O <=> Fumarate + Pyruvate (R01085, EC 3.7.1.5). Catalysed by acylpyruvate hydrolase: 101455259.
  L-Phenylalanine <=> Phenethylamine. L-Phenylalanine <=> Phenethylamine + CO2 (R00699, EC 4.1.1.28). Catalysed by aromatic-L-amino-acid/L-tryptophan decarboxylase: 101458735.
  L-Phenylalanine <=> L-Tyrosine. Tetrahydrobiopterin + L-Phenylalanine + Oxygen <=> Dihydrobiopterin + L-Tyrosine + H2O (R01795, EC 1.14.16.1). Catalysed by phenylalanine-4-hydroxylase: 101453071.
  L-Tyrosine + 3,4-Dihydroxy-L-phenylalanine <=> Dopaquinone. 3,4-Dihydroxy-L-phenylalanine + L-Tyrosine + Oxygen <=> Dopaquinone + 3,4-Dihydroxy-L-phenylalanine + H2O (R02078, EC 1.14.18.1). Catalysed by tyrosinase: 101448291, 101460986, 101461937.
  4-Hydroxyphenylacetaldehyde <=> 4-Hydroxyphenylacetate. 4-Hydroxyphenylacetaldehyde + NAD+ + H2O <=> 4-Hydroxyphenylacetate + NADH + H+ (R02695, EC 1.2.1.5). Catalysed by aldehyde dehydrogenase (NAD(P)+): Aldh-III.
  4-Hydroxyphenylacetaldehyde <=> 4-Hydroxyphenylacetate. 4-Hydroxyphenylacetaldehyde + NADP+ + H2O <=> 4-Hydroxyphenylacetate + NADPH + H+ (R02697, EC 1.2.1.5). Catalysed by aldehyde dehydrogenase (NAD(P)+): Aldh-III.
  Caffeate <=> Caffeoyl-CoA. ATP + Caffeate + CoA <=> AMP + Diphosphate + Caffeoyl-CoA (R01943, EC 6.2.1.12). Catalysed by 4-coumarate--CoA ligase: 101450560, pdgy.
  Ferulate <=> Feruloyl-CoA. ATP + Ferulate + CoA <=> AMP + Diphosphate + Feruloyl-CoA (R02194, EC 6.2.1.12). Catalysed by 4-coumarate--CoA ligase: 101450560, pdgy.
  Sinapate <=> Sinapoyl-CoA. ATP + Sinapate + CoA <=> AMP + Diphosphate + Sinapoyl-CoA (R02221, EC 6.2.1.12). Catalysed by 4-coumarate--CoA ligase: 101450560, pdgy.
  5-Hydroxyferulic acid <=> 5-Hydroxyferuloyl-CoA. 5-Hydroxyferulic acid + CoA + ATP <=> 5-Hydroxyferuloyl-CoA + AMP + Diphosphate (R06583, EC 6.2.1.12). Catalysed by 4-coumarate--CoA ligase: 101450560, pdgy.
  4-Coumaryl alcohol <=> p-Hydroxyphenyl lignin (R04007, EC 1.11.1.7). Catalysed by peroxidase: 101449321, 101457216, 101463505; peroxiredoxin 6: Prx6a (101452213).
  Coniferyl alcohol <=> Guaiacyl lignin (R02596, EC 1.11.1.7). Catalysed by peroxidase: 101449321, 101457216, 101463505; peroxiredoxin 6: Prx6a.
  Sinapyl alcohol <=> Syringyl lignin (R03919, EC 1.11.1.7). Catalysed by peroxidase: 101449321, 101457216, 101463505; peroxiredoxin 6: Prx6a.
  2,3-Bisphospho-D-glycerate <=> 2-Phospho-D-glycerate. 2,3-Bisphospho-D-glycerate + H2O <=> 2-Phospho-D-glycerate + Orthophosphate (R09532, EC 3.1.3.80). Catalysed by multiple inositol-polyphosphate phosphatase / 2,3-bisphosphoglycerate 3-phosphatase: Mipp1 (101453201), Mipp2 (101462872).
  D-Ribulose 5-phosphate <=> D-Ribulose. ATP + D-Ribulose <=> ADP + D-Ribulose 5-phosphate (R01526, EC 2.7.1.47). Catalysed by D-ribulokinase: 101462434.
  GMP <=> GDP. GDP + H2O <=> GMP + Orthophosphate (R00328, EC 3.6.1.6). Catalysed by ectonucleoside triphosphate diphosphohydrolase 5/6: 101453750; soluble calcium-activated nucleotidase 1: 101459816.
  Guanosine 3'-diphosphate 5'-triphosphate <=> Guanosine 3',5'-bis(diphosphate). Guanosine 3'-diphosphate 5'-triphosphate + H2O <=> Guanosine 3',5'-bis(diphosphate) + Orthophosphate (R03409, EC 3.6.1.11). Catalysed by exopolyphosphatase: pn (101460564).
  Guanosine 3',5'-bis(diphosphate) <=> GDP. Guanosine 3',5'-bis(diphosphate) + H2O <=> GDP + Diphosphate (R00336, EC 3.1.7.2). Catalysed by guanosine-3',5'-bis(diphosphate) 3'-pyrophosphohydrolase: Mesh1 (105664478).
  GDP <=> GTP. GTP + Pyruvate <=> GDP + Phosphoenolpyruvate (R00430, EC 2.7.1.40). Catalysed by pyruvate kinase: 101451527, 101452211, 101457701, 101459798.
  GTP <=> 3',5'-Cyclic GMP. GTP <=> 3',5'-Cyclic GMP + Diphosphate (R00434, EC 4.6.1.1, 4.6.1.2). Catalysed by adenylate cyclase: ACXD (101449919); guanylate cyclase, other: 101452229, 101453852, Gyc88E (101457887); adenylate cyclase 1: rut (101452382); adenylate cyclase 2: Adcy2 (101458244); adenylate cyclase 3: Ac3 (101452921); adenylate cyclase 8: Adcy8 (101449938); adenylate cyclase 9: Ac13E (101454975); guanylate cyclase soluble subunit alpha: Gycalpha99B (101461137); guanylate cyclase soluble subunit beta: Gycbeta100B (101457670); guanylate cyclase 2F: 111591742; atrial natriuretic peptide receptor 1: 101456978, 101461642.
  3',5'-Cyclic GMP <=> GMP. 3',5'-Cyclic GMP + H2O <=> GMP (R01234, EC 3.1.4.17, 3.1.4.35). Catalysed by dual 3',5'-cyclic-AMP and -GMP phosphodiesterase 11: Pde11 (101463430); calcium/calmodulin-dependent 3',5'-cyclic nucleotide phosphodiesterase: Pde1c (101460144); retinal rod rhodopsin-sensitive cGMP 3',5'-cyclic phosphodiesterase subunit delta: PrBP (101456287); cGMP-specific 3',5'-cyclic phosphodiesterase, invertebrate: 101452795.
  Xanthosine 5'-phosphate <=> Xanthosine. Xanthosine 5'-phosphate + H2O <=> Xanthosine + Orthophosphate (R02719, EC 3.1.3.5). Catalysed by 5'-nucleotidase: Nt5b, 101459616; 5'-nucleotidase: 101451960.
  Xanthosine <=> Xanthine. Xanthosine + Orthophosphate <=> Xanthine + alpha-D-Ribose 1-phosphate (R02297, EC 2.4.2.1). Catalysed by purine-nucleoside phosphorylase: 101450664, 101450844.
  1,7-Dimethylxanthine <=> 1,7-Dimethyluric acid. 1,7-Dimethylxanthine + Oxygen + H2O <=> 1,7-Dimethyluric acid + Hydrogen peroxide (R07977, EC 1.17.3.2). Catalysed by xanthine dehydrogenase/oxidase: 101450812, 101450997, ry, 101456672.
  dGTP <=> dGMP. dGTP + H2O <=> dGMP + Diphosphate (R01855, EC 3.6.1.-). Catalysed by XTP/dITP diphosphohydrolase: 101451799.
  Deoxyguanosine <=> dGMP. ATP + Deoxyguanosine <=> ADP + dGMP (R01967, EC 2.7.1.145). Catalysed by deoxynucleoside kinase: 101450470.
  Deoxyguanosine <=> dGMP. dGMP + H2O <=> Deoxyguanosine + Orthophosphate (R01968, EC 3.1.3.5, 3.1.3.89). Catalysed by 5'-nucleotidase: Nt5b, 101459616; 5'-deoxynucleotidase: 101457275; 5'-nucleotidase: 101451960.
  Deoxyguanosine <=> Guanine. Deoxyguanosine + Orthophosphate <=> Guanine + 2-Deoxy-D-ribose 1-phosphate (R01969, EC 2.4.2.1). Catalysed by purine-nucleoside phosphorylase: 101450664, 101450844.
  Dihydrofolate <=> Folate. Dihydrofolate + NAD+ <=> Folate + NADH + H+ (R02235, EC 1.5.1.3). Catalysed by dihydrofolate reductase: 101453367, 101453732.
  Folate <=> Tetrahydrofolate. Tetrahydrofolate + 2 NAD+ <=> Folate + 2 NADH + 2 H+ (R00937, EC 1.5.1.3). Catalysed by dihydrofolate reductase: 101453367, 101453732.
  Tetrahydrofolate <=> 10-Formyltetrahydrofolate. 10-Formyltetrahydrofolate + NADP+ + H2O <=> Tetrahydrofolate + CO2 + NADPH + H+ (R00941, EC 1.5.1.6). Catalysed by formyltetrahydrofolate dehydrogenase: 101452556.
  5,10-Methylenetetrahydrofolate <=> 5-Methyltetrahydrofolate. 5-Methyltetrahydrofolate + NADP+ <=> 5,10-Methylenetetrahydrofolate + NADPH + H+ (R01224, EC 1.5.1.53). Catalysed by methylenetetrahydrofolate reductase (NADPH): 101460408.
  Folinic acid <=> 5,10-Methenyltetrahydrofolate. ATP + Folinic acid + H+ <=> ADP + Orthophosphate + 5,10-Methenyltetrahydrofolate (R02301, EC 6.3.3.2). Catalysed by 5-formyltetrahydrofolate cyclo-ligase: Mthfs (101451321).
  Tetrahydrofolate <=> 10-Formyltetrahydrofolate. L-Methionyl-tRNA + 10-Formyltetrahydrofolate <=> Tetrahydrofolate + N-Formylmethionyl-tRNA (R03940, EC 2.1.2.9). Catalysed by methionyl-tRNA formyltransferase: 101457499.
  Tetrahydrofolate <=> 5,10-Methenyltetrahydrofolate. 5'-Phosphoribosylglycinamide + 5,10-Methenyltetrahydrofolate + H2O <=> 5'-Phosphoribosyl-N-formylglycinamide + Tetrahydrofolate (R04326, EC 2.1.2.2). Catalysed by phosphoribosylamine--glycine ligase / phosphoribosylglycinamide formyltransferase / phosphoribosylformylglycinamidine cyclo-ligase: Gart.
  Folate <=> Tetrahydrofolate. Tetrahydrofolate + 2 NADP+ <=> Folate + 2 NADPH + 2 H+ (R00940, EC 1.5.1.3). Catalysed by dihydrofolate reductase: 101453367, 101453732.
  Dihydrofolate <=> Folate. Dihydrofolate + NADP+ <=> Folate + NADPH + H+ (R02236, EC 1.5.1.3). Catalysed by dihydrofolate reductase: 101453367, 101453732.
  Methanethiol <=> Hydrogen sulfide. Methanethiol + Oxygen + H2O <=> Hydrogen sulfide + Formaldehyde + Hydrogen peroxide (R01851, EC 1.8.3.4). Catalysed by methanethiol oxidase: 101458590.
  AMP <=> Adenosine. ATP + Adenosine <=> ADP + AMP (R00185, EC 2.7.1.20). Catalysed by adenosine kinase: Adk3 (101451890), Adk2 (101452929), 101461761.
  Adenosine <=> Adenine. Adenosine + Orthophosphate <=> Adenine + alpha-D-Ribose 1-phosphate (R01561, EC 2.4.2.1). Catalysed by purine-nucleoside phosphorylase: 101450664, 101450844.
  AMP <=> Adenine. AMP + Diphosphate <=> Adenine + 5-Phospho-alpha-D-ribose 1-diphosphate (R00190, EC 2.4.2.7). Catalysed by adenine phosphoribosyltransferase: Aprt (101454270).
  P1,P4-Bis(5'-adenosyl)tetraphosphate <=> ATP. P1,P4-Bis(5'-adenosyl)tetraphosphate + H2O <=> ATP + AMP (R00184, EC 3.6.1.17). Catalysed by bis(5'-nucleosidyl)-tetraphosphatase: Apf (101458320).
  ATP <=> 3',5'-Cyclic AMP. ATP <=> 3',5'-Cyclic AMP + Diphosphate (R00089, EC 4.6.1.1). Catalysed by adenylate cyclase: ACXD; adenylate cyclase 1: rut; adenylate cyclase 2: Adcy2; adenylate cyclase 3: Ac3; adenylate cyclase 8: Adcy8; adenylate cyclase 9: Ac13E.
  3',5'-Cyclic AMP <=> AMP. 3',5'-Cyclic AMP + H2O <=> AMP (R00191, EC 3.1.4.17, 3.1.4.53). Catalysed by cAMP-specific phosphodiesterase 4: dnc (101449960); dual 3',5'-cyclic-AMP and -GMP phosphodiesterase 11: Pde11; calcium/calmodulin-dependent 3',5'-cyclic nucleotide phosphodiesterase: Pde1c; high affinity cAMP-specific and IBMX-insensitive 3',5'-cyclic phosphodiesterase 8: Pde8 (101453832).
  dATP <=> dADP. dATP + Pyruvate <=> dADP + Phosphoenolpyruvate (R01138, EC 2.7.1.40). Catalysed by pyruvate kinase: 101451527, 101452211, 101457701, 101459798.
  dADP <=> dAMP. ATP + dAMP <=> ADP + dADP (R01547, EC 2.7.4.3). Catalysed by adenylate kinase: Ak1, Ak2; adenylate kinase: Ak6.
  dAMP <=> Deoxyadenosine. dAMP + H2O <=> Deoxyadenosine + Orthophosphate (R02088, EC 3.1.3.5, 3.1.3.89). Catalysed by 5'-nucleotidase: Nt5b, 101459616; 5'-deoxynucleotidase: 101457275; 5'-nucleotidase: 101451960.
  Deoxyadenosine <=> Deoxyinosine. Deoxyadenosine + H2O <=> Deoxyinosine + Ammonia (R02556, EC 3.5.4.4). Catalysed by adenosine deaminase CECR1: 101452453, 101452626, Adgf-D, 101457742, 101461805.
  Deoxyadenosine <=> Adenine. Deoxyadenosine + Orthophosphate <=> Adenine + 2-Deoxy-D-ribose 1-phosphate (R02557, EC 2.4.2.1). Catalysed by purine-nucleoside phosphorylase: 101450664, 101450844.
  dAMP <=> Deoxyadenosine. ATP + Deoxyadenosine <=> ADP + dAMP (R02089, EC 2.7.1.145). Catalysed by deoxynucleoside kinase: 101450470.
  Sulfite <=> Sulfate. Sulfite + Oxygen + H2O <=> Sulfate + Hydrogen peroxide (R00533, EC 1.8.3.1). Catalysed by sulfite oxidase: shop (101458966).
  Hydrogen sulfide <=> S-Sulfanylglutathione. Hydrogen sulfide + Glutathione + Quinone <=> S-Sulfanylglutathione + Hydroquinone (R11929, EC 1.8.5.8). Catalysed by eukaryotic sulfide quinone oxidoreductase: Sqor (101449399).
  S-Sulfanylglutathione <=> Sulfite. S-Sulfanylglutathione + Oxygen + H2O <=> Glutathione + Sulfite (R08678, EC 1.13.11.18). Catalysed by sulfur dioxygenase: 101453109, sprt (101453291).
  1-(5'-Phosphoribosyl)-5-amino-4-imidazolecarboxamide <=> 5-Amino-4-imidazolecarboxyamide. 1-(5'-Phosphoribosyl)-5-amino-4-imidazolecarboxamide + Diphosphate <=> 5-Amino-4-imidazolecarboxyamide + 5-Phospho-alpha-D-ribose 1-diphosphate (R04378, EC 2.4.2.7). Catalysed by adenine phosphoribosyltransferase: Aprt.
  Hypoxanthine <=> Deoxyinosine. Deoxyinosine + Orthophosphate <=> Hypoxanthine + 2-Deoxy-D-ribose 1-phosphate (R02748, EC 2.4.2.1). Catalysed by purine-nucleoside phosphorylase: 101450664, 101450844.
  Dimethylallyl diphosphate <=> tRNA containing 6-isopentenyladenosine. Dimethylallyl diphosphate + tRNA adenine <=> Diphosphate + tRNA containing 6-isopentenyladenosine (R01122, EC 2.5.1.75). Catalysed by tRNA dimethylallyltransferase: 101459032.
  3-Methyl-2-oxobutanoic acid <=> [Dihydrolipoyllysine-residue (2-methylpropanoyl)transferase] S-(2-methylpropanoyl)dihydrolipoyllysine. 3-Methyl-2-oxobutanoic acid + Enzyme N6-(lipoyl)lysine <=> [Dihydrolipoyllysine-residue (2-methylpropanoyl)transferase] S-(2-methylpropanoyl)dihydrolipoyllysine + CO2 (R01701, EC 1.2.4.4). Catalysed by 2-oxoisovalerate dehydrogenase E1 component subunit alpha: BckdhA; 2-oxoisovalerate dehydrogenase E1 component subunit beta: BckdhB.
  2-Oxobutanoate <=> 2-(alpha-Hydroxypropyl)thiamine diphosphate. 2-Oxobutanoate + Thiamin diphosphate <=> 2-(alpha-Hydroxypropyl)thiamine diphosphate + CO2 (R10996, EC 1.2.4.4). Catalysed by 2-oxoisovalerate dehydrogenase E1 component subunit alpha: BckdhA; 2-oxoisovalerate dehydrogenase E1 component subunit beta: BckdhB.
  2-(alpha-Hydroxypropyl)thiamine diphosphate <=> Enzyme N6-(S-propyldihydrolipoyl)lysine. 2-(alpha-Hydroxypropyl)thiamine diphosphate + Enzyme N6-(lipoyl)lysine <=> Enzyme N6-(S-propyldihydrolipoyl)lysine + Thiamin diphosphate (R10997, EC 1.2.4.4). Catalysed by 2-oxoisovalerate dehydrogenase E1 component subunit alpha: BckdhA; 2-oxoisovalerate dehydrogenase E1 component subunit beta: BckdhB.
  (S)-3-Methyl-2-oxopentanoic acid <=> [Dihydrolipoyllysine-residue (2-methylpropanoyl)transferase] S-(2-methylbutanoyl)dihydrolipoyllysine. (S)-3-Methyl-2-oxopentanoic acid + Enzyme N6-(lipoyl)lysine <=> [Dihydrolipoyllysine-residue (2-methylpropanoyl)transferase] S-(2-methylbutanoyl)dihydrolipoyllysine + CO2 (R04225, EC 1.2.4.4). Catalysed by 2-oxoisovalerate dehydrogenase E1 component subunit alpha: BckdhA; 2-oxoisovalerate dehydrogenase E1 component subunit beta: BckdhB.
  (S)-2-Methylbutanoyl-CoA <=> [Dihydrolipoyllysine-residue (2-methylpropanoyl)transferase] S-(2-methylbutanoyl)dihydrolipoyllysine. (S)-2-Methylbutanoyl-CoA + Enzyme N6-(dihydrolipoyl)lysine <=> CoA + [Dihydrolipoyllysine-residue (2-methylpropanoyl)transferase] S-(2-methylbutanoyl)dihydrolipoyllysine (R03174, EC 2.3.1.168). Catalysed by 2-oxoisovalerate dehydrogenase E2 component (dihydrolipoyl transacylase): Dbct.
  D-Fructose <=> D-Fructose 6-phosphate. ATP + D-Fructose <=> ADP + D-Fructose 6-phosphate (R00760, EC 2.7.1.1). Catalysed by hexokinase: 101460574, 101460894, Hex-A.
  D-Fructose <=> D-Fructose 1-phosphate. ATP + D-Fructose <=> ADP + D-Fructose 1-phosphate (R00866, EC 2.7.1.3). Catalysed by ketohexokinase: 101452934.
  D-Fructose 1-phosphate <=> Glycerone phosphate. D-Fructose 1-phosphate <=> Glycerone phosphate + D-Glyceraldehyde (R02568, EC 4.1.2.13). Catalysed by fructose-bisphosphate aldolase, class I: Ald1, 101451912.
  alpha-D-Glucose <=> beta-D-Glucose (R01602, EC 5.1.3.3). Catalysed by aldose 1-epimerase: 101448778, 101448967.
  beta-D-Glucose <=> beta-D-Glucose 6-phosphate. ATP + beta-D-Glucose <=> ADP + beta-D-Glucose 6-phosphate (R01600, EC 2.7.1.1). Catalysed by hexokinase: 101460574, 101460894, Hex-A.
  beta-D-Glucose <=> beta-D-Glucose 6-phosphate. beta-D-Glucose + ADP <=> beta-D-Glucose 6-phosphate + AMP (R09086, EC 2.7.1.147). Catalysed by ADP-dependent glucokinase: 101449437.
  alpha-D-Glucose 6-phosphate <=> alpha-D-Glucose. alpha-D-Glucose 6-phosphate + H2O <=> alpha-D-Glucose + Orthophosphate (R01788, EC 3.1.3.9). Catalysed by glucose-6-phosphatase: G6P (101455941).
  CMP <=> Cytidine. CMP + H2O <=> Cytidine + Orthophosphate (R00511, EC 3.1.3.5, 3.1.3.91). Catalysed by 5'-nucleotidase: Nt5b, 101459616; 5'-nucleotidase: 101451960; 7-methylguanosine nucleotidase: cN-IIIB (101457089).
  Cytidine <=> Uridine. Cytidine + H2O <=> Uridine + Ammonia (R01878, EC 3.5.4.5). Catalysed by cytidine deaminase: 101463015, 101463199.
  Malonate <=> Malonyl-CoA. ATP + Malonate + CoA <=> AMP + Diphosphate + Malonyl-CoA (R12300, EC 6.2.1.76, 6.2.1.-). Catalysed by malonyl-CoA/methylmalonyl-CoA synthetase: Acsf3.
  Uracil <=> Pseudouridine 5'-phosphate. Uracil + D-Ribose 5-phosphate <=> Pseudouridine 5'-phosphate + H2O (R01055, EC 4.2.1.70). Catalysed by pseudouridylate synthase / pseudouridine kinase: 101462217.
  CMP <=> Cytidine. ATP + Cytidine <=> ADP + CMP (R00513, EC 2.7.1.48). Catalysed by uridine kinase: l(2)k01209 (101450279), Uck (101450340).
  CMP <=> Cytidine. UTP + Cytidine <=> UDP + CMP (R00516). Catalysed by uridine kinase: l(2)k01209, Uck.
  CMP <=> Cytidine. GTP + Cytidine <=> GDP + CMP (R00517, EC 2.7.1.48). Catalysed by uridine kinase: l(2)k01209, Uck.
  CMP <=> Cytidine. dATP + Cytidine <=> dADP + CMP (R01548). Catalysed by uridine kinase: l(2)k01209, Uck.
  CMP <=> Cytidine. dGTP + Cytidine <=> dGDP + CMP (R02091). Catalysed by uridine kinase: l(2)k01209, Uck.
  CMP <=> Cytidine. dCTP + Cytidine <=> dCDP + CMP (R02371). Catalysed by uridine kinase: l(2)k01209, Uck.
  CMP <=> Cytidine. dUTP + Cytidine <=> dUDP + CMP (R02372). Catalysed by uridine kinase: l(2)k01209, Uck.
  CDP <=> CMP. ATP + CMP <=> ADP + CDP (R00512, EC 2.7.4.14). Catalysed by UMP-CMP kinase: Dak1.
  dUDP <=> dUMP. ATP + dUMP <=> ADP + dUDP (R02098, EC 2.7.4.9). Catalysed by dTMP kinase: 101463101.
  dUMP <=> dCMP. dCMP + H2O <=> dUMP + Ammonia (R01663, EC 3.5.4.12). Catalysed by dCMP deaminase: 101461139.
  D-Proline <=> 1-Pyrroline-2-carboxylate. D-Proline + Oxygen <=> 1-Pyrroline-2-carboxylate + Hydrogen peroxide (R02894, EC 1.4.3.3). Catalysed by D-amino-acid oxidase: Daao2.
  L-Serine <=> L-Cysteine. L-Serine + Hydrogen sulfide <=> L-Cysteine + H2O (R00891, EC 4.2.1.22). Catalysed by cystathionine beta-synthase: 101457653.
  L-Serine <=> 5,10-Methylenetetrahydromethanopterin. L-Serine + 5,6,7,8-Tetrahydromethanopterin <=> 5,10-Methylenetetrahydromethanopterin + Glycine + H2O (R09099, EC 2.1.2.1). Catalysed by glycine hydroxymethyltransferase: Shmt.
  UDP-N-acetyl-alpha-D-glucosamine <=> Chitin. UDP-N-acetyl-alpha-D-glucosamine + Chitin <=> UDP + Chitin (R02335, EC 2.4.1.16). Catalysed by chitin synthase: kkv (101453548), 101458727.
  Chitin <=> N-Acetyl-D-glucosamine. Chitin + H2O <=> N-Acetyl-D-glucosamine + Chitin (R01206, EC 3.2.1.14). Catalysed by chitinase: 101452379, Cht2 (101453691), 101454599, Cht7 (101454796), 101455945, Cht11 (101460498), 101462007.
  Chitin <=> Chitobiose. Chitin + H2O <=> Chitobiose + Chitin (R02334, EC 3.2.1.14). Catalysed by chitinase: 101452379, Cht2, 101454599, Cht7, 101455945, Cht11, 101462007.
  Chitobiose <=> N-Acetyl-D-glucosamine. Chitobiose + H2O <=> 2 N-Acetyl-D-glucosamine (R00022, EC 3.2.1.52). Catalysed by hexosaminidase: 101448391, 101451373, Hexo2, 101453932.
  Uroporphyrinogen I <=> Coproporphyrinogen I. Uroporphyrinogen I <=> Coproporphyrinogen I + 4 CO2 (R04972, EC 4.1.1.37). Catalysed by uroporphyrinogen decarboxylase: Urod.
  Heme <=> Biliverdin. Heme + 3 [Reduced NADPH---hemoprotein reductase] + 3 Oxygen <=> Biliverdin + CO + Fe2+ + 3 [Oxidized NADPH---hemoprotein reductase] + 3 H2O (R00311, EC 1.14.14.18). Catalysed by heme oxygenase 2: Ho (101454656).
  Heme <=> Cytochrome c. Cytochrome c <=> Apocytochrome c + Heme (R02480, EC 4.4.1.17). Catalysed by cytochrome c heme-lyase: Cchl (101450892).
  Heme <=> Heme O. Heme + H2O + trans,trans-Farnesyl diphosphate <=> Heme O + Diphosphate (R07411, EC 2.5.1.141). Catalysed by heme o synthase: Cox10 (101461069).
  Heme O <=> Heme A. Heme O + H2O + 2 Acceptor <=> Heme A + 2 Reduced acceptor (R07412, EC 1.17.99.9). Catalysed by heme a synthase: 101454359.
  L-Proline <=> Hydroxyproline. L-Proline + 2-Oxoglutarate + Oxygen <=> Hydroxyproline + Succinate + CO2 (R01252, EC 1.14.11.2). Catalysed by prolyl 4-hydroxylase: 101449548, 101449728, 101450037, 101450217, PH4alphaEFB (101452979), 101459944, 101460115.
  Hydroxyproline <=> L-1-Pyrroline-3-hydroxy-5-carboxylate. Hydroxyproline + NAD+ <=> L-1-Pyrroline-3-hydroxy-5-carboxylate + NADH + H+ (R03291, EC 1.5.1.2). Catalysed by pyrroline-5-carboxylate reductase: P5cr, P5cr-2.
  Hydroxyproline <=> L-1-Pyrroline-3-hydroxy-5-carboxylate. Hydroxyproline + NADP+ <=> L-1-Pyrroline-3-hydroxy-5-carboxylate + NADPH + H+ (R03293, EC 1.5.1.2). Catalysed by pyrroline-5-carboxylate reductase: P5cr, P5cr-2.
  alpha-D-Ribose 1-phosphate <=> D-Ribose 5-phosphate (R01057, EC 5.4.2.2). Catalysed by phosphoglucomutase: Pgm1, 101449565, Pgm2a.
  UMP <=> Uridine. UMP + H2O <=> Uridine + Orthophosphate (R00963, EC 3.1.3.5). Catalysed by 5'-nucleotidase: Nt5b, 101459616; 5'-nucleotidase: 101451960.
